Pathway: Biosynthesis of secondary metabolites - Brucella anthropi OAB (part 2 of 3)
KEGG pathway oah01110
Organism: Brucella anthropi OAB (Prokaryotes > Bacteria > Alphaproteobacteria > Brucella)
Genes are placed on KEGG's reference pathway by orthology. The organism may not use every step.

[Ubiquinone biosynthesis, O2-independent, prokaryotes, chorismate (+ polyprenyl-PP) => ubiquinol (module M00989, partly present)]
(5) 2-Polyprenyl-6-hydroxyphenol <=> 2-Polyprenyl-6-methoxyphenol. 2-Polyprenyl-6-hydroxyphenol + S-Adenosyl-L-methionine <=> 2-Polyprenyl-6-methoxyphenol + S-Adenosyl-L-homocysteine (R08769, EC 2.1.1.222). Catalysed by 2-polyprenyl-6-hydroxyphenyl methylase / 3-demethylubiquinone-9 3-methyltransferase: ubiG (DR92_576).
(6) 2-Polyprenyl-6-methoxyphenol <=> 2-Methoxy-6-all-trans-polyprenyl-1,4-benzoquinol. 2-Polyprenyl-6-methoxyphenol + Prephenate + Acceptor <=> 2-Methoxy-6-all-trans-polyprenyl-1,4-benzoquinol + Phenylpyruvate + CO2 + Reduced acceptor (R13440, EC 1.97.1.15). Catalysed by 2-(all-trans-polyprenyl)phenol 6-hydroxylase (prephenate) UbiU: DR92_3386; 2-(all-trans-polyprenyl)phenol 6-hydroxylase (prephenate) UbiV: DR92_3387.
(7) 2-Methoxy-6-all-trans-polyprenyl-1,4-benzoquinol <=> 5-Methoxy-2-methyl-3-(all-trans-polyprenyl)benzene-1,4-diol. S-Adenosyl-L-methionine + 2-Methoxy-6-all-trans-polyprenyl-1,4-benzoquinol <=> S-Adenosyl-L-homocysteine + 5-Methoxy-2-methyl-3-(all-trans-polyprenyl)benzene-1,4-diol (R09737, EC 2.1.1.201). Catalysed by demethylmenaquinone methyltransferase / 2-methoxy-6-polyprenyl-1,4-benzoquinol methylase: DR92_880.
(8) 5-Methoxy-2-methyl-3-(all-trans-polyprenyl)benzene-1,4-diol <=> 3-Demethylubiquinol. 5-Methoxy-2-methyl-3-(all-trans-polyprenyl)benzene-1,4-diol + Prephenate + Acceptor <=> 3-Demethylubiquinol + Phenylpyruvate + CO2 + Reduced acceptor (R13441, EC 1.97.1.15). Catalysed by 2-(all-trans-polyprenyl)phenol 6-hydroxylase (prephenate) UbiU: DR92_3386; 2-(all-trans-polyprenyl)phenol 6-hydroxylase (prephenate) UbiV: DR92_3387.
(9) 3-Demethylubiquinol <=> Ubiquinol. S-Adenosyl-L-methionine + 3-Demethylubiquinol <=> S-Adenosyl-L-homocysteine + Ubiquinol (R12657, EC 2.1.1.64). Catalysed by 2-polyprenyl-6-hydroxyphenyl methylase / 3-demethylubiquinone-9 3-methyltransferase: ubiG.

[Ornithine-ammonia cycle (module M00978, partly present)]
(1) Ammonia <=> L-Glutamine. ATP + L-Glutamate + Ammonia <=> ADP + Orthophosphate + L-Glutamine (R00253, EC 6.3.1.2). Catalysed by glutamine synthetase: glnA (DR92_1580), glnII (DR92_4097), DR92_4321, DR92_4380.
(2) L-Glutamine <=> Carbamoyl phosphate. 2 ATP + L-Glutamine + HCO3- + H2O <=> 2 ADP + Orthophosphate + L-Glutamate + Carbamoyl phosphate (R00575, EC 6.3.5.5). Catalysed by carbamoyl-phosphate synthase large subunit: carB (DR92_1163); carbamoyl-phosphate synthase small subunit: carA (DR92_1167).
(3) Carbamoyl phosphate <=> L-Citrulline. Carbamoyl phosphate + L-Ornithine <=> Orthophosphate + L-Citrulline (R01398, EC 2.1.3.3). Catalysed by ornithine carbamoyltransferase: argF (DR92_2546), argF (DR92_4659).
(4) L-Citrulline <=> N-(L-Arginino)succinate. ATP + L-Citrulline + L-Aspartate <=> AMP + Diphosphate + N-(L-Arginino)succinate (R01954, EC 6.3.4.5). Catalysed by argininosuccinate synthase: argG (DR92_161).
(5) N-(L-Arginino)succinate <=> L-Arginine. N-(L-Arginino)succinate <=> Fumarate + L-Arginine (R01086, EC 4.3.2.1). Catalysed by argininosuccinate lyase: argH (DR92_1935), argH (DR92_541).
(6) L-Arginine <=> CO2 + Ammonia. Reaction R13308. No gene is listed for this step.

[Phenylalanine biosynthesis, chorismate => phenylpyruvate => phenylalanine (module M00024, partly present)]
(1) Chorismate <=> Prephenate (R01715, EC 5.4.99.5). Catalysed by chorismate mutase: DR92_628.
(2) Prephenate <=> Phenylpyruvate. Prephenate <=> Phenylpyruvate + H2O + CO2 (R01373, EC 4.2.1.51). Catalysed by prephenate dehydratase: DR92_231.
(3) Phenylpyruvate <=> L-Phenylalanine. L-Phenylalanine + 2-Oxoglutarate <=> Phenylpyruvate + L-Glutamate (R00694, EC 2.6.1.1, 2.6.1.9). Catalysed by aspartate aminotransferase: DR92_1156, DR92_4230; histidinol-phosphate aminotransferase: DR92_2127, hisC.

[Pantothenate biosynthesis, valine/L-aspartate => pantothenate (module M00119, partly present)]
(1) L-Valine <=> 3-Methyl-2-oxobutanoic acid. Reaction R01214 (ilvE, DR92_2720), as in step 5 of module M00019.
(2) 3-Methyl-2-oxobutanoic acid <=> 2-Dehydropantoate. 5,10-Methylenetetrahydrofolate + 3-Methyl-2-oxobutanoic acid + H2O <=> Tetrahydrofolate + 2-Dehydropantoate (R01226, EC 2.1.2.11). Catalysed by 3-methyl-2-oxobutanoate hydroxymethyltransferase: panB (DR92_2513).
(3) 2-Dehydropantoate <=> (R)-Pantoate. Reaction R02472. No gene is listed for this step.
(4) New starting compound: L-Aspartate <=> beta-Alanine. Reaction R00489. No gene is listed for this step.
(5) (R)-Pantoate + beta-Alanine <=> Pantothenate. ATP + (R)-Pantoate + beta-Alanine <=> AMP + Diphosphate + Pantothenate (R02473, EC 6.3.2.1). Catalysed by pantoate--beta-alanine ligase: panC (DR92_2514).

[C10-C20 isoprenoid biosynthesis, bacteria (module M00364, partly present)]
(1) Dimethylallyl diphosphate + Isopentenyl diphosphate <=> Geranyl diphosphate. Dimethylallyl diphosphate + Isopentenyl diphosphate <=> Diphosphate + Geranyl diphosphate (R01658, EC 2.5.1.1). Catalysed by farnesyl diphosphate synthase: ispA (DR92_677).
(2) Geranyl diphosphate + Isopentenyl diphosphate <=> trans,trans-Farnesyl diphosphate. Geranyl diphosphate + Isopentenyl diphosphate <=> Diphosphate + trans,trans-Farnesyl diphosphate (R02003, EC 2.5.1.10). Catalysed by farnesyl diphosphate synthase: ispA.
(3) trans,trans-Farnesyl diphosphate + Isopentenyl diphosphate <=> Geranylgeranyl diphosphate. Reaction R02061. No gene is listed for this step.

[Further reactions]
* Geranylgeranyl diphosphate <=> Prephytoene diphosphate. 2 Geranylgeranyl diphosphate <=> Diphosphate + Prephytoene diphosphate (R02065, EC 2.5.1.32). Catalysed by 15-cis-phytoene synthase: DR92_1795.
* Prephytoene diphosphate <=> 15-cis-Phytoene. Prephytoene diphosphate <=> Diphosphate + 15-cis-Phytoene (R04218, EC 2.5.1.32). Catalysed by 15-cis-phytoene synthase: DR92_1795.
* Acetyl-CoA <=> Acetoacetyl-CoA. 2 Acetyl-CoA <=> CoA + Acetoacetyl-CoA (R00238, EC 2.3.1.9). Catalysed by acetyl-CoA C-acetyltransferase: DR92_3396, DR92_4223, phbA (DR92_681).
* trans-Anhydromevalonate 5-phosphate <=> Isopentenyl phosphate. trans-Anhydromevalonate 5-phosphate <=> Isopentenyl phosphate + CO2 (R12895, EC 4.1.1.126). Catalysed by flavin prenyltransferase: DR92_3383, DR92_4704.
* (5S,6S)-6-Amino-5-hydroxycyclohexa-1,3-diene-1-carboxylate <=> (1R,6S)-6-Amino-5-oxocyclohex-2-ene-1-carboxylate (R09707, EC 5.3.3.17). Catalysed by trans-2,3-dihydro-3-hydroxyanthranilate isomerase: DR92_1304.
* 5-Methylphenazine-1-carboxylate <=> Pyocyanine. 5-Methylphenazine-1-carboxylate + NADH + Oxygen <=> Pyocyanine + NAD+ + CO2 + H2O (R11346, EC 1.14.13.218). Catalysed by 5-methylphenazine-1-carboxylate 1-monooxygenase: DR92_4259.
* (1R,6R)-6-Hydroxy-2-succinylcyclohexa-2,4-diene-1-carboxylate <=> 2-Succinylbenzoate. 2-Succinylbenzoate + H2O <=> (1R,6R)-6-Hydroxy-2-succinylcyclohexa-2,4-diene-1-carboxylate (R04031, EC 4.2.1.113). Catalysed by o-succinylbenzoate synthase: menC (DR92_3882).
* 2-Phosphoglycolate <=> Glycolate. 2-Phosphoglycolate + H2O <=> Glycolate + Orthophosphate (R01334, EC 3.1.3.18). Catalysed by phosphoglycolate phosphatase: DR92_1578, gph (DR92_1584), DR92_2569.
* Glycolate + Oxygen <=> Glyoxylate + Hydrogen peroxide (R00475, EC 1.1.3.15). Catalysed by glycolate dehydrogenase FAD-linked subunit: DR92_3493; glycolate dehydrogenase FAD-binding subunit: DR92_3492; glycolate dehydrogenase iron-sulfur subunit: DR92_3491.
* Hydrogen peroxide <=> Oxygen. 2 Hydrogen peroxide <=> Oxygen + 2 H2O (R00009, EC 1.11.1.6). Catalysed by catalase: katA (DR92_3449), DR92_4484.
* Glycine <=> L-Serine. 5,10-Methylenetetrahydrofolate + Glycine + H2O <=> Tetrahydrofolate + L-Serine (R00945, EC 2.1.2.1). Catalysed by glycine hydroxymethyltransferase: DR92_1985.
* Hydroxypyruvate <=> D-Glycerate. D-Glycerate + NAD+ <=> Hydroxypyruvate + NADH + H+ (R01388, EC 1.1.1.26, 1.1.1.81). Catalysed by glyoxylate reductase: DR92_268; glyoxylate/hydroxypyruvate reductase: DR92_241, DR92_3717.
* Hydroxypyruvate <=> D-Glycerate. D-Glycerate + NADP+ <=> Hydroxypyruvate + NADPH + H+ (R01392, EC 1.1.1.79, 1.1.1.81). Catalysed by glyoxylate/hydroxypyruvate reductase: DR92_241, DR92_3717.
* Glycine <=> Ammonia. Glycine + Tetrahydrofolate + NAD+ <=> 5,10-Methylenetetrahydrofolate + Ammonia + CO2 + NADH + H+ (R01221, EC 1.4.1.27). Catalysed by glycine cleavage system P protein (glycine dehydrogenase): gcvP (DR92_4399); dihydrolipoyl dehydrogenase: lpdA (DR92_1555), lpdA (DR92_2932), lpdA (DR92_479); glycine cleavage system T protein (aminomethyltransferase): gcvT (DR92_4397); glycine cleavage system H protein: gcvH (DR92_4398).
* Demethylmenaquinol <=> Menaquinol. Demethylmenaquinol + S-Adenosyl-L-methionine <=> Menaquinol + S-Adenosyl-L-homocysteine (R09736, EC 2.1.1.163). Catalysed by demethylmenaquinone methyltransferase / 2-methoxy-6-polyprenyl-1,4-benzoquinol methylase: DR92_880.
* 2-Polyprenyl-6-methoxyphenol <=> 2-Methoxy-6-all-trans-polyprenyl-1,4-benzoquinol. 2-Polyprenyl-6-methoxyphenol + Oxygen <=> 2-Methoxy-6-all-trans-polyprenyl-1,4-benzoquinol + H2O (R12658, EC 1.14.13.-). Catalysed by 2-octaprenyl-6-methoxyphenol hydroxylase: DR92_2848, DR92_498.
* D-Fructose 6-phosphate <=> D-Mannose 6-phosphate. D-Mannose 6-phosphate <=> D-Fructose 6-phosphate (R00772, EC 5.3.1.8). Catalysed by mannose-1-phosphate guanylyltransferase / mannose-6-phosphate isomerase: DR92_2199.
* D-Mannose 6-phosphate <=> D-Mannose 1-phosphate (R01818, EC 5.4.2.8). Catalysed by phosphomannomutase: DR92_2200.
* D-Mannose 1-phosphate <=> GDP-mannose. GTP + D-Mannose 1-phosphate <=> Diphosphate + GDP-mannose (R00885, EC 2.7.7.13). Catalysed by mannose-1-phosphate guanylyltransferase / mannose-6-phosphate isomerase: DR92_2199.
* L-Galactose <=> L-Galactono-1,4-lactone. L-Galactose + NAD+ <=> L-Galactono-1,4-lactone + NADH + H+ (R07675, EC 1.1.1.122). Catalysed by D-threo-aldose 1-dehydrogenase: pld1 (DR92_2583).
* Glycine <=> 5-Aminolevulinate. Succinyl-CoA + Glycine <=> 5-Aminolevulinate + CoA + CO2 (R00830, EC 2.3.1.37). Catalysed by 5-aminolevulinate synthase: hemA (DR92_2529).
* Anthranilate <=> Anthraniloyl-CoA. ATP + Anthranilate + CoA <=> AMP + Diphosphate + Anthraniloyl-CoA (R00982, EC 6.2.1.32). Catalysed by 2-aminobenzoate-CoA ligase: DR92_4252.
* Anthraniloyl-CoA <=> 2-Methylquinolin-4-ol. Anthraniloyl-CoA + 2 Malonyl-CoA <=> 2-Methylquinolin-4-ol + 3 CO2 + 3 CoA (R12049, EC 2.3.1.-). Catalysed by acyl carrier protein: acpP (DR92_2369).
* Indoleglycerol phosphate <=> Indole. Indoleglycerol phosphate <=> Indole + D-Glyceraldehyde 3-phosphate (R02340, EC 4.2.1.20). Catalysed by tryptophan synthase alpha chain: trpA; tryptophan synthase beta chain: trpB.
* L-Methionine <=> S-Adenosyl-L-methionine. Orthophosphate + Diphosphate + S-Adenosyl-L-methionine <=> ATP + L-Methionine + H2O (R00177, EC 2.5.1.6). Catalysed by S-adenosylmethionine synthetase: metK (DR92_289).
* L-Arogenate <=> L-Tyrosine. L-Arogenate + NAD+ <=> L-Tyrosine + CO2 + NADH + H+ (R00732, EC 1.3.1.43). Catalysed by cyclohexadieny/prephenate dehydrogenase: DR92_534.
* L-Arogenate <=> L-Phenylalanine. L-Arogenate <=> L-Phenylalanine + H2O + CO2 (R00691, EC 4.2.1.51). Catalysed by prephenate dehydratase: DR92_231.
* 3-Dehydroshikimate <=> 3,4-Dihydroxybenzoate. 3-Dehydroshikimate <=> 3,4-Dihydroxybenzoate + H2O (R01627, EC 4.2.1.118). Catalysed by 3-dehydroshikimate dehydratase: DR92_3817.
* L-Glutamate + L-Cysteine => gamma-L-Glutamyl-L-cysteine. ATP + L-Glutamate + L-Cysteine <=> ADP + Orthophosphate + gamma-L-Glutamyl-L-cysteine (R00894, EC 6.3.2.2). Catalysed by glutamate---cysteine ligase: DR92_3505.
* trans,trans-Farnesyl diphosphate <=> di-trans,poly-cis-Undecaprenyl diphosphate. trans,trans-Farnesyl diphosphate + 8 Isopentenyl diphosphate <=> di-trans,poly-cis-Undecaprenyl diphosphate + 8 Diphosphate (R06447, EC 2.5.1.31). Catalysed by undecaprenyl diphosphate synthase: uppS (DR92_1525).
* trans,trans-Farnesyl diphosphate <=> all-trans-Octaprenyl diphosphate. trans,trans-Farnesyl diphosphate + 5 Isopentenyl diphosphate <=> all-trans-Octaprenyl diphosphate + 5 Diphosphate (R09248, EC 2.5.1.90). Catalysed by octaprenyl-diphosphate synthase: DR92_2422.
* Acyl-carrier protein + Malonyl-CoA <=> Malonyl-[acyl-carrier protein]. Malonyl-CoA + Acyl-carrier protein <=> CoA + Malonyl-[acyl-carrier protein] (R01626, EC 2.3.1.39). Catalysed by [acyl-carrier-protein] S-malonyltransferase: fabD (DR92_2371).
* Acetyl-CoA <=> Malonyl-CoA. ATP + Acetyl-CoA + HCO3- <=> ADP + Orthophosphate + Malonyl-CoA (R00742, EC 6.4.1.2). Catalysed by acetyl-CoA carboxylase, biotin carboxylase subunit: accC (DR92_1783); acetyl-CoA carboxylase carboxyl transferase subunit alpha: accA (DR92_447); acetyl-CoA carboxylase carboxyl transferase subunit beta: accD (DR92_351); acetyl-CoA carboxylase biotin carboxyl carrier protein: accB (DR92_1782).
* Acetaldehyde <=> Acetate. Acetaldehyde + NAD+ + H2O <=> Acetate + NADH + H+ (R00710, EC 1.2.1.3). Catalysed by aldehyde dehydrogenase (NAD+): aldA (DR92_2710), DR92_3672, DR92_848.
* Acetate <=> Acetyl-CoA. ATP + Acetate + CoA <=> AMP + Diphosphate + Acetyl-CoA (R00235, EC 6.2.1.1). Catalysed by acetyl-CoA synthetase: DR92_3394, acs (DR92_642).
* cis-beta-D-Glucosyl-2-hydroxycinnamate <=> cis-2-Hydroxycinnamate. cis-beta-D-Glucosyl-2-hydroxycinnamate + H2O <=> cis-2-Hydroxycinnamate + D-Glucose (R04998, EC 3.2.1.21). Catalysed by beta-glucosidase: DR92_3781.
* Acetaldehyde <=> Acetate. Acetaldehyde + NADP+ + H2O <=> Acetate + NADPH + H+ (R00711, EC 1.2.1.-). Catalysed by aldehyde dehydrogenase: acoD (DR92_37).
* Malonyl-CoA <=> Dodecanoyl-[acyl-carrier protein]. Malonyl-CoA + Acetyl-CoA <=> Dodecanoyl-[acyl-carrier protein] (R11671). Catalysed by 3-oxoacyl-[acyl-carrier protein] reductase: DR92_1594, DR92_1733, fabG (DR92_2370), DR92_3039, DR92_4302, DR92_849; enoyl-[acyl-carrier protein] reductase I: DR92_2406, DR92_277; [acyl-carrier-protein] S-malonyltransferase: fabD.
* L-Aspartate <=> Oxaloacetate. L-Aspartate + 2-Oxoglutarate <=> Oxaloacetate + L-Glutamate (R00355, EC 2.6.1.1). Catalysed by aspartate aminotransferase: DR92_1156, DR92_4230.
* Oxaloacetate <=> Phosphoenolpyruvate. ATP + Oxaloacetate <=> ADP + Phosphoenolpyruvate + CO2 (R00341, EC 4.1.1.49). Catalysed by phosphoenolpyruvate carboxykinase (ATP): pckA (DR92_366).
* Phosphoenolpyruvate + Glycerone <=> Pyruvate + Glycerone phosphate (R01012, EC 2.7.1.121). Catalysed by phosphoenolpyruvate---glycerone phosphotransferase subunit DhaK: DR92_3876, DR92_4182, DR92_4184.
* Pyruvate <=> Phosphoenolpyruvate. ATP + Pyruvate <=> ADP + Phosphoenolpyruvate (R00200, EC 2.7.1.40). Catalysed by pyruvate kinase: pyk (DR92_718).
* Pyruvate <=> Acetyl-CoA. Pyruvate + CoA + NAD+ <=> Acetyl-CoA + CO2 + NADH + H+ (R00209, EC 1.2.1.104). Catalysed by pyruvate dehydrogenase E1 component subunit alpha: pdhA (DR92_1551); pyruvate dehydrogenase E1 component subunit beta: DR92_1552; pyruvate dehydrogenase E1 component: DR92_2279; dihydrolipoyl dehydrogenase: lpdA; pyruvate dehydrogenase E2 component (dihydrolipoyllysine-residue acetyltransferase): DR92_1553.
* 4-Coumarate <=> 4-Hydroxystyrene. 4-Coumarate <=> 4-Hydroxystyrene + CO2 (R02952, EC 4.1.1.102). Catalysed by flavin prenyltransferase: DR92_3383, DR92_4704.
* L-Tyrosine <=> 3-(4-Hydroxyphenyl)pyruvate. L-Tyrosine + 2-Oxoglutarate <=> 3-(4-Hydroxyphenyl)pyruvate + L-Glutamate (R00734, EC 2.6.1.1, 2.6.1.9). Catalysed by aspartate aminotransferase: DR92_1156, DR92_4230; histidinol-phosphate aminotransferase: DR92_2127, hisC.
* Dimethylallyl diphosphate <=> tRNA containing 6-isopentenyladenosine. Dimethylallyl diphosphate + tRNA adenine <=> Diphosphate + tRNA containing 6-isopentenyladenosine (R01122, EC 2.5.1.75). Catalysed by tRNA dimethylallyltransferase: miaA (DR92_1287).
* Dimethylallyl diphosphate <=> 1-Hydroxy-2-methyl-2-butenyl 4-diphosphate. Dimethylallyl diphosphate + 2 Oxidized ferredoxin + H2O <=> 1-Hydroxy-2-methyl-2-butenyl 4-diphosphate + 2 Reduced ferredoxin + 2 H+ (R08210, EC 1.17.7.4). Catalysed by 4-hydroxy-3-methylbut-2-en-1-yl diphosphate reductase: ispH.
* Menaquinone <=> Menaquinol. Menaquinone + H+ + NADH <=> Menaquinol + NAD+ (R02964, EC 1.6.5.2). Catalysed by NAD(P)H dehydrogenase (quinone): wrbA (DR92_1630).
* Phenazine-1-carboxylate <=> 1-Hydroxyphenazine. Phenazine-1-carboxylate + NADH + Oxygen + H+ <=> 1-Hydroxyphenazine + NAD+ + CO2 + H2O (R11578, EC 1.14.13.218). Catalysed by 5-methylphenazine-1-carboxylate 1-monooxygenase: DR92_4259.
* Phylloquinol <=> Phylloquinone. Phylloquinone + NADH + H+ <=> Phylloquinol + NAD+ (R03816, EC 1.6.5.2). Catalysed by NAD(P)H dehydrogenase (quinone): wrbA.
* 2-Oxoglutarate <=> Succinyl-CoA. 2-Oxoglutarate + CoA + NAD+ <=> Succinyl-CoA + CO2 + NADH + H+ (R08549, EC 1.2.1.105). Catalysed by 2-oxoglutarate dehydrogenase E1 component: sucA (DR92_474); dihydrolipoyl dehydrogenase: lpdA; 2-oxoglutarate dehydrogenase E2 component (dihydrolipoamide succinyltransferase): sucB (DR92_475).
* L-Glutamate <=> 2-Oxoglutarate. 2 L-Glutamate + NADP+ <=> L-Glutamine + 2-Oxoglutarate + NADPH + H+ (R00114, EC 1.4.1.13). Catalysed by glutamate synthase (NADPH) large chain: DR92_3972; glutamate synthase (NADPH) small chain: gltD (DR92_3973).
* L-Glutamate <=> L-Glutamyl 5-phosphate. ATP + L-Glutamate <=> ADP + L-Glutamyl 5-phosphate (R00239, EC 2.7.2.11). Catalysed by glutamate 5-kinase: proB (DR92_605).
* L-Glutamate <=> N-Acetyl-L-glutamate. Acetyl-CoA + L-Glutamate <=> CoA + N-Acetyl-L-glutamate (R00259, EC 2.3.1.1). Catalysed by glutamate N-acetyltransferase / amino-acid N-acetyltransferase: argJ (DR92_566).
* N-Acetyl-L-glutamate <=> N-Acetyl-L-glutamate 5-phosphate. ATP + N-Acetyl-L-glutamate <=> ADP + N-Acetyl-L-glutamate 5-phosphate (R02649, EC 2.7.2.8). Catalysed by acetylglutamate kinase: argB (DR92_923).
* Uroporphyrinogen I <=> Coproporphyrinogen I. Uroporphyrinogen I <=> Coproporphyrinogen I + 4 CO2 (R04972, EC 4.1.1.37). Catalysed by uroporphyrinogen decarboxylase: hemE.
* Heme <=> Heme O. Heme + H2O + trans,trans-Farnesyl diphosphate <=> Heme O + Diphosphate (R07411, EC 2.5.1.141). Catalysed by heme o synthase: cyoE (DR92_2357).
* Heme O <=> Heme A. Heme O + H2O + 2 Acceptor <=> Heme A + 2 Reduced acceptor (R07412, EC 1.17.99.9). Catalysed by heme a synthase: DR92_1954.
* Heme <=> Biliverdin-IX-delta. Heme + 3 Reduced acceptor + 3 Oxygen <=> Biliverdin-IX-delta + CO + Fe2+ + 3 Acceptor + 3 H2O (R11816, EC 1.14.99.58). Catalysed by heme oxygenase (biliverdin-IX-beta and delta-forming): DR92_1065.
* 3-Phospho-D-glycerate <=> 3-Phospho-D-glyceroyl phosphate. ATP + 3-Phospho-D-glycerate <=> ADP + 3-Phospho-D-glyceroyl phosphate (R01512, EC 2.7.2.3). Catalysed by phosphoglycerate kinase: DR92_740.
* 3-Phospho-D-glycerate <=> 3-Phosphonooxypyruvate. 3-Phospho-D-glycerate + NAD+ <=> 3-Phosphonooxypyruvate + NADH + H+ (R01513, EC 1.1.1.95). Catalysed by D-3-phosphoglycerate dehydrogenase / 2-oxoglutarate reductase: DR92_3399, serA (DR92_782).
* L-Serine <=> Pyruvate. L-Serine <=> Pyruvate + Ammonia (R00220, EC 4.3.1.17, 4.3.1.19). Catalysed by L-serine dehydratase: DR92_1508; threonine dehydratase: ilvA (DR92_1633), eutB (DR92_3017).
* L-Serine <=> O-Phospho-L-serine. O-Phospho-L-serine + H2O <=> L-Serine + Orthophosphate (R00582, EC 3.1.3.3). Catalysed by phosphoserine phosphatase: serB (DR92_1286).
* O-Phospho-L-serine <=> 3-Phosphonooxypyruvate. O-Phospho-L-serine + 2-Oxoglutarate <=> 3-Phosphonooxypyruvate + L-Glutamate (R04173, EC 2.6.1.52). Catalysed by phosphoserine aminotransferase: DR92_781.
* L-Cystathionine <=> L-Cysteine. L-Cystathionine + H2O <=> L-Cysteine + Ammonia + 2-Oxobutanoate (R01001, EC 4.4.1.1). Catalysed by cystathionine gamma-lyase: metC (DR92_3870).
* L-Cystathionine <=> L-Homocysteine. L-Cystathionine + H2O <=> L-Homocysteine + Ammonia + Pyruvate (R01286, EC 4.4.1.13). Catalysed by cysteine-S-conjugate beta-lyase: metC (DR92_2017).
* L-Homocysteine <=> L-Methionine. 5-Methyltetrahydrofolate + L-Homocysteine <=> Tetrahydrofolate + L-Methionine (R00946, EC 2.1.1.13). Catalysed by 5-methyltetrahydrofolate--homocysteine methyltransferase: metH (DR92_50).
* 2-(2'-Methylthio)ethylmalic acid <=> 3-(2'-Methylthio)ethylmalic acid (R08620, EC 4.2.1.170). Catalysed by 3-isopropylmalate/(R)-2-methylmalate dehydratase large subunit: leuC.
* 2-Oxo-5-methylthiopentanoic acid <=> Homomethionine. 2-Oxo-5-methylthiopentanoic acid + L-Amino acid <=> Homomethionine + 2-Oxo acid (R08622, EC 2.6.1.-). Catalysed by branched-chain amino acid aminotransferase: ilvE, DR92_2720.
* D-Glycerate <=> 2-Phospho-D-glycerate. D-Glycerate + ATP <=> 2-Phospho-D-glycerate + ADP (R08572, EC 2.7.1.165). Catalysed by glycerate 2-kinase: DR92_2477.
* 2-Phospho-D-glycerate <=> Phosphoenolpyruvate. 2-Phospho-D-glycerate <=> Phosphoenolpyruvate + H2O (R00658, EC 4.2.1.11). Catalysed by enolase 1/2/3: eno (DR92_1548).
* 2-Phospho-D-glycerate <=> 3-Phospho-D-glycerate (R01518, EC 5.4.2.11). Catalysed by 2,3-bisphosphoglycerate-dependent phosphoglycerate mutase: gpm1 (DR92_893).
* Ammonia <=> Carbamoyl phosphate. ATP + Ammonia + HCO3- <=> ADP + Carbamoyl phosphate + H2O (R00150, EC 2.7.2.2). Catalysed by carbamate kinase: arcC (DR92_4658).
* Ammonia <=> L-Glutamine. L-Glutamine + H2O <=> L-Glutamate + Ammonia (R00256, EC 3.5.1.2, 6.3.5.5). Catalysed by carbamoyl-phosphate synthase large subunit: carB; carbamoyl-phosphate synthase small subunit: carA; phosphoribosylformylglycinamidine synthase subunit PurQ / glutaminase: purQ (DR92_1844).
* L-Proline <=> (S)-1-Pyrroline-5-carboxylate. L-Proline + NAD+ <=> (S)-1-Pyrroline-5-carboxylate + NADH + H+ (R01248, EC 1.5.1.2). Catalysed by pyrroline-5-carboxylate reductase: proC (DR92_4293).
* L-Proline <=> (S)-1-Pyrroline-5-carboxylate. L-Proline + NADP+ <=> (S)-1-Pyrroline-5-carboxylate + NADPH + H+ (R01251, EC 1.5.1.2). Catalysed by pyrroline-5-carboxylate reductase: proC.
* L-Proline <=> (S)-1-Pyrroline-5-carboxylate. L-Proline + Quinone <=> (S)-1-Pyrroline-5-carboxylate + Hydroquinone (R01253, EC 1.5.5.2). Catalysed by RHH-type transcriptional regulator, proline utilization regulon repressor / proline dehydrogenase / delta 1-pyrroline-5-carboxylate dehydrogenase: DR92_2645.
* ATP + Glycerol <=> ADP + sn-Glycerol 3-phosphate (R00847, EC 2.7.1.30). Catalysed by glycerol kinase: glpK (DR92_636).
* Links D-Glyceraldehyde and D-Glycerate. D-Glyceraldehyde + NAD+ + H2O <=> D-Glycerate + NADH + H+ (R01752, EC 1.2.1.3). Catalysed by aldehyde dehydrogenase (NAD+): aldA, DR92_3672, DR92_848.
* CDP-diacylglycerol <=> Phosphatidylserine. CDP-diacylglycerol + L-Serine <=> CMP + Phosphatidylserine (R01800, EC 2.7.8.8). Catalysed by CDP-diacylglycerol---serine O-phosphatidyltransferase: pssA (DR92_2383).
* Phosphatidylserine <=> Phosphatidylethanolamine. Phosphatidylserine <=> Phosphatidylethanolamine + CO2 (R02055, EC 4.1.1.65). Catalysed by phosphatidylserine decarboxylase: DR92_2385.
* Phosphatidate <=> CDP-diacylglycerol. CTP + Phosphatidate <=> Diphosphate + CDP-diacylglycerol (R01799, EC 2.7.7.41). Catalysed by phosphatidate cytidylyltransferase: DR92_1526, DR92_3618.
* CDP-diacylglycerol <=> Phosphatidylcholine. CDP-diacylglycerol + Choline <=> CMP + Phosphatidylcholine (R05794, EC 2.7.8.24). Catalysed by phosphatidylcholine synthase: pcs (DR92_2849).
* Phosphatidate <=> 1-Acyl-sn-glycerol 3-phosphate. Phosphatidate + CoA <=> 1-Acyl-sn-glycerol 3-phosphate + Acyl-CoA (R02241, EC 2.3.1.51). Catalysed by 1-acyl-sn-glycerol-3-phosphate acyltransferase: DR92_529.
* 1,2-Diacyl-sn-glycerol <=> Phosphatidate. ATP + 1,2-Diacyl-sn-glycerol <=> ADP + Phosphatidate (R02240, EC 2.7.1.107). Catalysed by diacylglycerol kinase (ATP): DR92_1589.
* Phosphatidylethanolamine <=> Phosphatidyl-N-methylethanolamine. S-Adenosyl-L-methionine + Phosphatidylethanolamine <=> S-Adenosyl-L-homocysteine + Phosphatidyl-N-methylethanolamine (R02056, EC 2.1.1.17). Catalysed by phosphatidylethanolamine/phosphatidyl-N-methylethanolamine N-methyltransferase: DR92_325.
* Phosphatidyl-N-methylethanolamine <=> Phosphatidyl-N-dimethylethanolamine. S-Adenosyl-L-methionine + Phosphatidyl-N-methylethanolamine <=> S-Adenosyl-L-homocysteine + Phosphatidyl-N-dimethylethanolamine (R03424, EC 2.1.1.71). Catalysed by phosphatidylethanolamine/phosphatidyl-N-methylethanolamine N-methyltransferase: DR92_325.
* Phosphatidyl-N-dimethylethanolamine <=> Phosphatidylcholine. S-Adenosyl-L-methionine + Phosphatidyl-N-dimethylethanolamine <=> S-Adenosyl-L-homocysteine + Phosphatidylcholine (R01320, EC 2.1.1.71). Catalysed by phosphatidylethanolamine/phosphatidyl-N-methylethanolamine N-methyltransferase: DR92_325.
* ADP <=> ATP. ATP + NDP <=> ADP + Nucleoside triphosphate (R00331, EC 2.7.4.6). Catalysed by nucleoside-diphosphate kinase: DR92_2071.
